Secondary transporters in an organism or community that the file does not name
Subsystem of SRR9222477.asm1 (Gibbons-Lab/2021_microbiome_course_data), a genome-scale metabolic model of an organism or community that the file does not name. It holds 7 reactions and 7 genes.
The model file names no subsystems; reactions are grouped by the subsystem or pathway that their identifiers have in BiGG, VMH, KEGG or MetaCyc, so a group may be only a fragment of its pathway.

reaction | equation | compartment | EC | gene rule | PMID
ABG4t2 | 4-aminobenzoate-glutamate [extracellular space] + H+ [extracellular space] -> 4-aminobenzoate-glutamate [cytosol] + H+ [cytosol] | several | - | k141_115_45 | -
CAt6 | Calcium [cytosol] + Sodium [extracellular space] <-> Calcium [extracellular space] + Sodium [cytosol] | several | - | k141_43_36 or k141_53_6 | -
GALt2_3 | Beta D-Galactose [extracellular space] + H+ [extracellular space] -> Beta D-Galactose [cytosol] + H+ [cytosol] | several | - | - | -
NAt6 | H+ [extracellular space] + Sodium [extracellular space] -> H+ [cytosol] + Sodium [cytosol] | several | - | k141_43_49 or k141_85_14 | -
D sorbitol transport in via proton symport | H+ [extracellular space] + D-Sorbitol [extracellular space] -> H+ [cytosol] + D-Sorbitol [cytosol] | several | - | - | -
XANt3 | Uracil [extracellular space] + Xanthine [extracellular space] -> Uracil [cytosol] + Xanthine [cytosol] | several | - | k141_43_38 | -
Major Facilitator(MFS) TCDB:2.A.1.14.6 | Sodium [extracellular space] + Phosphate [extracellular space] -> Sodium [cytosol] + Phosphate [cytosol] | several | - | k141_53_313 | -